Terpenoid backbone biosynthesis in Limosilactobacillus mucosae LM1
Subsystem of KBase model GCF_000248095.2, a genome-scale metabolic model of Limosilactobacillus mucosae LM1. It holds 10 reactions and 8 genes.
The model file names no subsystems; reactions are grouped by the subsystem or pathway that their identifiers have in BiGG, VMH, KEGG or MetaCyc, so a group may be only a fragment of its pathway.

- ATP + 4--cytidine5-diphospho-2-C-methyl-D-erythritol <=> ADP + H+ + 2-phospho-4--cytidine5-diphospho-2-C-methyl-D-erythritol in the cytosol. ATP:4-(Cytidine 5'-diphospho)-2-C-methyl-D-erythritol 2-phosphotransferase (EC 2.7.1.148), encoded by LBLM1_RS10030.
- 2 NADPH + 2 H+ + HMG-CoA => 2 NADP + CoA + Mevalonic acid in the cytosol. (R)-Mevalonate:NADP+ oxidoreductase (CoA acylating) (EC 1.1.1.34), no gene assigned.
- ATP + Mevalonic acid <=> ADP + H+ + 5-phosphomevalonate in the cytosol. ATP:(R)-mevalonate 5-phosphotransferase (EC 2.7.1.36), encoded by LBLM1_RS04335.
- ATP + H+ + 5-phosphomevalonate <=> ADP + 5-diphosphomevalonate in the cytosol. ATP:(R)-5-phosphomevalonate phosphotransferase (EC 2.7.4.2), encoded by LBLM1_RS04325.
- ATP + 5-diphosphomevalonate => ADP + Phosphate + CO2 + Isopentenyldiphosphate in the cytosol. ATP:(R)-5-diphosphomevalonate carboxy-lyase (adding ATP; isopentenyl-diphosphate-forming) (EC 4.1.1.33), encoded by LBLM1_RS04330.
- Isopentenyldiphosphate + Farnesyldiphosphate => PPi + H+ + Geranylgeranyl diphosphate in the cytosol. trans,trans-Farnesyl-diphosphate:isopentenyl-diphosphate farnesyltranstransferase (EC 2.5.1.29), encoded by LBLM1_RS04125.
- Isopentenyldiphosphate <=> DMAPP in the cytosol. Isopentenyl-diphosphate delta3-delta2-isomerase (EC 5.3.3.2), encoded by LBLM1_RS04320.
- Isopentenyldiphosphate + DMAPP => PPi + H+ + Geranyldiphosphate in the cytosol. Dimethylallyl-diphosphate:isopentenyl-diphosphate (EC 2.5.1.1), encoded by LBLM1_RS03505.
- Isopentenyldiphosphate + Geranyldiphosphate => PPi + H+ + Farnesyldiphosphate in the cytosol. Geranyl-diphosphate:isopentenyl-diphosphate geranyltrans-transferase (EC 2.5.1.10), encoded by LBLM1_RS03505.
- 8 Isopentenyldiphosphate + Farnesyldiphosphate <=> 8 PPi + 8 H+ + Bactoprenyl diphosphate in the cytosol. Undecaprenyl diphosphate synthase (EC 2.5.1.31), encoded by LBLM1_RS07210.

Genes: LBLM1_RS04125, LBLM1_RS04320, LBLM1_RS10030, LBLM1_RS04330, LBLM1_RS04335, LBLM1_RS03505, LBLM1_RS04325, LBLM1_RS07210